One subsystem of L_lactis_NZ9000 (DriesClose/Validation-PaRMMoSaHN), a genome-scale metabolic model of an organism or community that the file does not name: 59 reactions and 11 genes.

- 2-Oxoglutarate + L-Leucine ⇌ L-Glutamate + 4MOP in the cytosol. L-Leucine:2-oxoglutarate aminotransferase (EC 2.6.1.42), encoded by KDHFCO_06155.
- 2-Oxoglutarate + L-Valine ⇌ L-Glutamate + 3-Methyl-2-oxobutanoate in the cytosol. L-Valine:2-oxoglutarate aminotransferase (EC 2.6.1.42), encoded by KDHFCO_06155.
- 2-Oxoglutarate + L-Isoleucine ⇌ L-Glutamate + 3MOP in the cytosol. L-Isoleucine:2-oxoglutarate aminotransferase (EC 2.6.1.42), encoded by KDHFCO_06155.
- NAD + CoA + 3MOP → CO2 + NADH + 2-Methylbutyryl-CoA in the cytosol. (S)-3-methyl-2-oxopentanoate:NAD+ 2-oxidoreductase (CoA-methylbutanoylating) (EC 1.2.1.25), encoded by KDHFCO_00395 and KDHFCO_00400.
- NAD + CoA + 3-Methyl-2-oxobutanoate → CO2 + NADH + Isobutyryl-CoA in the cytosol. 3-methyl-2-oxobutanoate:NAD+ oxidoreductase (CoA-mehtylpropanoylating) (EC 1.2.1.25), encoded by KDHFCO_00395 and KDHFCO_00400.
- NAD + CoA + 4MOP → CO2 + NADH + Isovaleryl-CoA in the cytosol. 4-methyl-2-oxopentanoate:NAD+ oxidoreductase (CoA-mehtylpropanoylating) (EC 1.2.1.25), encoded by KDHFCO_00395 and KDHFCO_00400.
- H+ + NADH + (2E)-Dodecenoyl-[acp] → NAD + Dodecanoyl-ACP in the cytosol. Dodecanoyl-[acyl-carrier protein]:malonyl-CoA C-acyltransferase(decarboxylating, oxoacyl- and enoyl-reducing) (EC 1.3.1.9), encoded by KDHFCO_02875 or KDHFCO_09475.
- H+ + Dodecanoyl-ACP + Malonyl-acyl-carrierprotein- → CO2 + 3-oxotetradecanoyl-acp + ACP in the cytosol. dodecanoyl-[acyl-carrier-protein]:malonyl-[acyl-carrier-protein] C-acyltransferase (decarboxylating) (EC 2.3.1.180), encoded by KDHFCO_09245 or KDHFCO_09265 or KDHFCO_09475.
- H2O + Dodecanoyl-ACP → H+ + ACP + ddca in the cytosol. Dodecanoyl-[acyl-carrier-protein] hydrolase (EC 3.1.2.21), encoded by KDHFCO_08800 or KDHFCO_08985.
- (R)-3-Hydroxybutanoyl-[acyl-carrier protein] → H2O + But-2-enoyl-[acyl-carrier protein] in the cytosol. (3R)-3-Hydroxybutanoyl-[acyl-carrier-protein] hydro-lyase (EC 4.2.1.59, 4.2.1.58, 4.2.1.60, 4.2.1.61), encoded by KDHFCO_02870 or KDHFCO_09235.
- H+ + NADH + But-2-enoyl-[acyl-carrier protein] → NAD + Butyryl-ACP in the cytosol. Butyryl-[acyl-carrier protein]:malonyl-CoA C-acyltransferase(decarboxylating, oxoacyl- and enoyl-reducing) (EC 1.3.1.9), encoded by KDHFCO_02875 or KDHFCO_09475.
- H+ + Butyryl-ACP + Malonyl-acyl-carrierprotein- → CO2 + 3-Oxohexanoyl-[acp] + ACP in the cytosol. butyryl-[acyl-carrier protein]:malonyl-[acyl-carrier-protein] C-acyltransferase (decarboxylating) (EC 2.3.1.180), encoded by KDHFCO_09245 or KDHFCO_09265 or KDHFCO_09475.
- H+ + NADPH + But-2-enoyl-[acyl-carrier protein] → NADP + Butyryl-ACP in the cytosol. Butyryl-[acyl-carrier protein]:malonyl-CoA C-acyltransferase(decarboxylating, oxoacyl- and enoyl-reducing and thioester-hydrolysing) (EC 1.3.1.39, 1.3.1.10), encoded by KDHFCO_02875.
- (R)-3-Hydroxyacyl-[acyl-carrier protein] ⇌ H2O + But-2-enoyl-[acyl-carrier protein] in the cytosol. 3-hydroxyacyl-[acyl-carrier-protein] dehydratase (n-C4:0) (EC 4.2.1.59, 4.2.1.58, 4.2.1.60, 4.2.1.61), encoded by KDHFCO_02870 or KDHFCO_09235.
- D-3-Hydroxyhexanoyl-[acp] ⇌ H2O + (2E)-Hexenoyl-[acp] in the cytosol. (3R)-3-Hydroxybutanoyl-[acyl-carrier-protein] hydro-lyase (EC 4.2.1.59, 4.2.1.58, 4.2.1.60, 4.2.1.61), encoded by KDHFCO_02870 or KDHFCO_09235 or KDHFCO_09475.
- H+ + NADH + (2E)-Hexenoyl-[acp] → NAD + Hexanoyl-ACP in the cytosol. Hexanoyl-[acyl-carrier protein]:malonyl-CoA C-acyltransferase(decarboxylating, oxoacyl- and enoyl-reducing) (EC 1.3.1.9), encoded by KDHFCO_02875 or KDHFCO_09475.
- H+ + Hexanoyl-ACP + Malonyl-acyl-carrierprotein- → CO2 + 3-oxooctanoyl-acp + ACP in the cytosol. hexanoyl-[acyl-carrier protein]:malonyl-[acyl-carrier-protein] C-acyltransferase (decarboxylating) (EC 2.3.1.180), encoded by KDHFCO_09245 or KDHFCO_09265 or KDHFCO_09475.
- H+ + NADPH + (2E)-Hexenoyl-[acp] → NADP + Hexanoyl-ACP in the cytosol. Hexanoyl-[acyl-carrier protein]:oxoacyl- and enoyl-reducing and thioester-hydrolysing) (EC 1.3.1.10, 1.3.1.104, 1.3.1.39), encoded by KDHFCO_02875 or KDHFCO_09475.
- R-3-hydroxypalmitoyl-acyl-carrierprotein- ⇌ H2O + (2E)-Hexadecenoyl-[acp] in the cytosol. (3R)-3-Hydroxypalmitoyl-[acyl-carrier-protein] hydro-lyase (EC 4.2.1.59, 4.2.1.58, 4.2.1.60, 4.2.1.61), encoded by KDHFCO_02870 or KDHFCO_09235 or KDHFCO_09475.
- H+ + NADH + (2E)-Hexadecenoyl-[acp] → NAD + hexadecanoyl-acp in the cytosol. Hexadecanoyl-[acyl-carrier protein]:malonyl-CoA C-acyltransferase(decarboxylating, oxoacyl- and enoyl-reducing) (EC 1.3.1.9), encoded by KDHFCO_02875 or KDHFCO_09475.
- H+ + NADPH + (2E)-Hexadecenoyl-[acp] → NADP + hexadecanoyl-acp in the cytosol. Hexadecanoyl-[acyl-carrier protein:malonyl-CoA C-acyltransferase(decarboxylating, oxoacyl- and enoyl-reducing and thioester-hydrolysing) (EC 1.3.1.39, 1.3.1.10), encoded by KDHFCO_02875 or KDHFCO_09475.
- H+ + NADH + (2E)-Hexadecenoyl-[acp] → NAD + Palmitoyl-ACP in the cytosol. trans hexadecenoyl-[acp] reductase (EC 1.3.1.9), encoded by KDHFCO_02875.
- H+ + NADPH + (2E)-Hexadecenoyl-[acp] ⇌ NADP + Palmitoyl-ACP in the cytosol. trans hexadecenoyl-[acp] reductase (NADPH, B-specific) (EC 1.3.1.10, 1.3.1.104, 1.3.1.39), encoded by KDHFCO_02875.
- (R)-3-Hydroxydecanoyl-[acyl-carrier protein] ⇌ H2O + (2E)-Decenoyl-[acp] in the cytosol. (3R)-3-Hydroxybutanoyl-[acyl-carrier-protein] hydro-lyase (EC 4.2.1.59, 4.2.1.58, 4.2.1.60, 4.2.1.61), encoded by KDHFCO_02870 or KDHFCO_09235 or KDHFCO_09475.
- H+ + NADH + (2E)-Decenoyl-[acp] → NAD + Decanoyl-ACP in the cytosol. Decanoyl-[acyl-carrier protein]:malonyl-CoA C-acyltransferase(decarboxylating, oxoacyl- and enoyl-reducing) (EC 1.3.1.9), encoded by KDHFCO_02875 or KDHFCO_09475.
- H+ + Decanoyl-ACP + Malonyl-acyl-carrierprotein- → CO2 + 3-oxododecanoyl-acp + ACP in the cytosol. Decanoyl-[acyl-carrier protein]:malonyl-[acyl-carrier-protein] C-acyltransferase (decarboxylating) (EC 2.3.1.180), encoded by KDHFCO_09245 or KDHFCO_09265 or KDHFCO_09475.
- H2O + Decanoyl-ACP → H+ + ACP + Decanoate in the cytosol. fatty-acyl-ACP hydrolase (EC 3.1.2.14), no gene assigned.
- H+ + NADPH + (2E)-Decenoyl-[acp] → NADP + Decanoyl-ACP in the cytosol. Decanoyl-[acyl-carrier protein]:malonyl-CoA C-acyltransferase(decarboxylating, oxoacyl- and enoyl-reducing and thioester-hydrolysing) (EC 1.3.1.39, 1.3.1.10), encoded by KDHFCO_02875 or KDHFCO_09475.
- (R)-3-Hydroxyoctanoyl-[acyl-carrier protein] → H2O + (2E)-Octenoyl-[acp] in the cytosol. (3R)-3-Hydroxybutanoyl-[acyl-carrier-protein] hydro-lyase (EC 4.2.1.59, 4.2.1.58, 4.2.1.60, 4.2.1.61), encoded by KDHFCO_02870 or KDHFCO_09235 or KDHFCO_09475.
- H+ + NADH + (2E)-Octenoyl-[acp] → NAD + Octanoyl-ACP in the cytosol. Octanoyl-[acyl-carrier protein]:malonyl-CoA C-acyltransferase(decarboxylating, oxoacyl- and enoyl-reducing) (EC 1.3.1.9), encoded by KDHFCO_02875 or KDHFCO_09475.
- H+ + Octanoyl-ACP + Malonyl-acyl-carrierprotein- → CO2 + 3-oxodecanoyl-acp + ACP in the cytosol. Octanoyl-[acyl-carrier protein]:malonyl-[acyl-carrier-protein] C-acyltransferase (decarboxylating) (EC 2.3.1.180), encoded by KDHFCO_09245 or KDHFCO_09265 or KDHFCO_09475.
- H2O + Octanoyl-ACP → H+ + ACP + octanoate in the cytosol. fatty-acyl-ACP hydrolase (EC 3.1.2.14), no gene assigned.
- H+ + NADPH + (2E)-Octenoyl-[acp] → NADP + Octanoyl-ACP in the cytosol. Octanoyl-[acyl-carrier protein]:malonyl-CoA C-acyltransferase(decarboxylating, oxoacyl- and enoyl-reducing and thioester-hydrolysing) (EC 1.3.1.10, 1.3.1.104, 1.3.1.39), encoded by KDHFCO_02875 or KDHFCO_09475.
- HMA ⇌ H2O + (2E)-Tetradecenoyl-[acp] in the cytosol. (3R)-3-Hydroxypalmitoyl-[acyl-carrier-protein] hydro-lyase (EC 4.2.1.59, 4.2.1.58, 4.2.1.60, 4.2.1.61), encoded by KDHFCO_02870 or KDHFCO_09235 or KDHFCO_09475.
- H+ + NADH + (2E)-Tetradecenoyl-[acp] → NAD + Myristoyl-ACP in the cytosol. Tetradecanoyl-[acyl-carrier protein]:malonyl-CoA C-acyltransferase(decarboxylating, oxoacyl- and enoyl-reducing) (EC 1.3.1.9), encoded by KDHFCO_02875 or KDHFCO_09475.
- H+ + Myristoyl-ACP + Malonyl-acyl-carrierprotein- → CO2 + 3-oxohexadecanoyl-acp + ACP in the cytosol. Tetradecanoyl-[acyl-carrier protein]:malonyl-[acyl-carrier-protein] C-acyltransferase (decarboxylating) (EC 2.3.1.180), encoded by KDHFCO_09245 or KDHFCO_09265 or KDHFCO_09475.
- H2O + Myristoyl-ACP → H+ + ACP + Myristic acid in the cytosol. fatty-acyl-ACP hydrolase (EC 3.1.2.14), no gene assigned.
- H+ + NADPH + (2E)-Tetradecenoyl-[acp] → NADP + Myristoyl-ACP in the cytosol. Tetradecanoyl-[acyl-carrier protein]:malonyl-CoA C-acyltransferase(decarboxylating, oxoacyl- and enoyl-reducing and thioester-hydrolysing) (EC 1.3.1.39, 1.3.1.10), encoded by KDHFCO_02875 or KDHFCO_09475.
- H+ + Malonyl-acyl-carrierprotein- + Acetyl-ACP → CO2 + Acetoacetyl-ACP + ACP in the cytosol. Acyl-[acyl-carrier-protein]:malonyl-[acyl-carrier-protein] C-acyltransferase (decarboxylating) (EC 2.3.1.180), encoded by KDHFCO_09245 or KDHFCO_09265 or KDHFCO_09475.
- H+ + NADPH + (2E)-Dodecenoyl-[acp] → NADP + Dodecanoyl-ACP in the cytosol. Dodecanoyl-[acyl-carrier protein]: malonyl-CoA C-acyltransferase(decarboxylating, oxoacyl- and enoyl-reducing and thioester-hydrolysing) (EC 1.3.1.10, 1.3.1.104, 1.3.1.39), encoded by KDHFCO_02875 or KDHFCO_09475.
- H+ + NADH + trans-2,3-Dehydroacyl-[acyl-carrier protein] → NAD + Acyl-[acyl-carrier protein] in the cytosol. acyl-[acyl-carrier-protein]:NAD+ oxidoreductase (EC 1.3.1.9), encoded by KDHFCO_02875.
- H+ + NADPH + trans-2,3-Dehydroacyl-[acyl-carrier protein] → NADP + Acyl-[acyl-carrier protein] in the cytosol. Acyl-[acyl-carrier protein]:NADP+ oxidoreductase (A-specific) (EC 1.3.1.10, 1.3.1.104, 1.3.1.39), encoded by KDHFCO_02875.
- R-3-hydroxypalmitoyl-acyl-carrierprotein- ⇌ H2O + 2-Hexadecenoyl-[acyl-carrier protein] in the cytosol. (3R)-3-Hydroxypalmitoyl-[acyl-carrier protein] hydro-lyase (EC 4.2.1.59, 4.2.1.58, 4.2.1.60, 4.2.1.61), encoded by KDHFCO_02870 or KDHFCO_09235.
- H+ + NADH + (2E)-Octadecenoyl-[acp] → NAD + Stearoyl-[acyl-carrier protein] in the cytosol. rxn07579 (EC 1.3.1.9), encoded by KDHFCO_02875.
- H2O + Stearoyl-[acyl-carrier protein] → H+ + ACP + ocdca in the cytosol. RXN-9548 (EC 3.1.2.14), no gene assigned.
- (R)-3-hydroxy-cis-dodec-5-enoyl-[acyl-carrier protein] → H2O + trans-3-cis-5-dodecenoyl-[acyl-carrier protein] in the cytosol. 3-hydroxyacyl-[acyl-carrier-protein] dehydratase (n-C12:1) (EC 4.2.1.59, 4.2.1.58, 4.2.1.60, 4.2.1.61), encoded by KDHFCO_02870 or KDHFCO_09235.
- H+ + NADH + trans-3-cis-5-dodecenoyl-[acyl-carrier protein] ⇌ NAD + cis-dodec-5-enoyl-[acyl-carrier protein] in the cytosol. enoyl-[acyl-carrier-protein] reductase (NADH) (n-C12:1) (EC 1.3.1.9), encoded by KDHFCO_02875.
- H+ + NADPH + trans-3-cis-5-dodecenoyl-[acyl-carrier protein] ⇌ NADP + cis-dodec-5-enoyl-[acyl-carrier protein] in the cytosol. enoyl-[acyl-carrier-protein] reductase (NADPH) (n-C12:1) (EC 1.3.1.39, 1.3.1.10), encoded by KDHFCO_02875.
- (R)-3-hydroxy-cis-myristol-7-eoyl-[acyl-carrier protein] → H2O + trans-3-cis-7-myristoleoyl-[acyl-carrier protein] in the cytosol. 3-hydroxyacyl-[acyl-carrier-protein] dehydratase (n-C14:1) (EC 4.2.1.59, 4.2.1.58, 4.2.1.60, 4.2.1.61), encoded by KDHFCO_02870 or KDHFCO_09235.
- H+ + NADH + trans-3-cis-7-myristoleoyl-[acyl-carrier protein] ⇌ NAD + Tetradecenoyl-ACP in the cytosol. enoyl-[acyl-carrier-protein] reductase (NADH) (n-C14:1) (EC 1.3.1.9), encoded by KDHFCO_02875.
- H+ + NADPH + trans-3-cis-7-myristoleoyl-[acyl-carrier protein] ⇌ NADP + Tetradecenoyl-ACP in the cytosol. enoyl-[acyl-carrier-protein] reductase (NADPH) (n-C14:1) (EC 1.3.1.39, 1.3.1.10), encoded by KDHFCO_02875.
- (R)-3-hydroxy-cis-palm-9-eoyl-[acyl-carrier protein] → H2O + trans-3-cis-9-palmitoleoyl-[acyl-carrier protein] in the cytosol. 3-hydroxyacyl-[acyl-carrier-protein] dehydratase (n-C16:1) (EC 4.2.1.59, 4.2.1.58, 4.2.1.60, 4.2.1.61), encoded by KDHFCO_02870 or KDHFCO_09235.
- H+ + NADH + trans-3-cis-9-palmitoleoyl-[acyl-carrier protein] ⇌ NAD + Hexadecenoyl-ACP in the cytosol. enoyl-[acyl-carrier-protein] reductase (NADH) (n-C16:1) (EC 1.3.1.9), encoded by KDHFCO_02875.
- H+ + NADPH + trans-3-cis-9-palmitoleoyl-[acyl-carrier protein] ⇌ NADP + Hexadecenoyl-ACP in the cytosol. enoyl-[acyl-carrier-protein] reductase (NADPH) (n-C16:1) (EC 1.3.1.39, 1.3.1.10), encoded by KDHFCO_02875.
- R-3-Hydroxyoctadecanoyl-acyl-carrierprotein- → H2O + trans-octadec-2-enoyl-[acyl-carrier protein] in the cytosol. 3-hydroxyacyl-[acyl-carrier-protein] dehydratase (n-C18:0) (EC 4.2.1.59, 4.2.1.58, 4.2.1.60, 4.2.1.61), encoded by KDHFCO_02870 or KDHFCO_09235.
- (R)-3-hydroxy-cis-vacc-11-enoyl-[acyl-carrier protein] → H2O + trans-3-cis-11-vacceoyl-[acyl-carrier protein] in the cytosol. 3-hydroxyacyl-[acyl-carrier-protein] dehydratase (n-C18:1) (EC 4.2.1.59, 4.2.1.58, 4.2.1.60, 4.2.1.61), encoded by KDHFCO_02870 or KDHFCO_09235.
- H+ + NADH + trans-3-cis-11-vacceoyl-[acyl-carrier protein] ⇌ NAD + Octadecenoyl-ACP in the cytosol. enoyl-[acyl-carrier-protein] reductase (NADH) (n-C18:1) (EC 1.3.1.9), encoded by KDHFCO_02875.
- H+ + NADPH + trans-3-cis-11-vacceoyl-[acyl-carrier protein] ⇌ NADP + Octadecenoyl-ACP in the cytosol. enoyl-[acyl-carrier-protein] reductase (NADPH) (n-C18:1) (EC 1.3.1.39, 1.3.1.10), encoded by KDHFCO_02875.
- H2O + Octadecanoyl-ACP → H+ + ACP + ocdca in the cytosol. fatty-acyl-ACP hydrolase (EC 3.1.2.14), no gene assigned.

Genes: KDHFCO_06155, KDHFCO_00395, KDHFCO_00400, KDHFCO_02875, KDHFCO_09475, KDHFCO_02870, KDHFCO_09235, KDHFCO_09245, KDHFCO_09265, KDHFCO_08800, KDHFCO_08985

Subsystem: odd iso-branched-chain fatty acid biosynthesis